One subsystem of AGORA2 Streptococcus agalactiae GB00202, a genome-scale metabolic model of Streptococcus agalactiae GB00202, version 2.01: 10 reactions and 18 genes.

reaction | equation | compartment | EC | gene rule | PMID
2-Hydroxybutyrate:NAD+ Oxidoreductase | 2-Hydroxybutyrate + NAD+ ⇌ 2-Oxobutanoate + H+ + NADH | cytosol | 1.1.1.27 | QOR44_RS04470 [WP_000127487.1] or SAG0315_RS114945 or SAG0315_RS113205 or WP_000197055.1 | -
2-Oxobutanoate formate lyase | 2-Oxobutanoate + CoA → Formate + Propanoyl-CoA | cytosol | 2.3.1.54 | SAG0315_RS117580 or SAG0315_RS118435 | -
Propanoyl-CoA:acetyl-CoA C-acyltransferase | choloyl-CoA(4-) + Propanoyl-CoA ⇌ 3alpha,7alpha,12alpha-trihydroxy-24-oxo-5beta-cholestan-26-oyl-CoA(4-) + CoA | cytosol | - | WP_000136503.1 | -
Phosphate acetyltransferase | phosphate + Propanoyl-CoA → CoA + Propanoyl phosphate | cytosol | 2.3.1.8 | WP_032455489.1 or SAG0315_RS116150 | -
Propionate kinase | ADP + Propanoyl phosphate ⇌ ATP + Propionate | cytosol | 2.7.2.1 | WP_000047534.1 or SAG0315_RS114545 | -
S 2 Methyl 3 oxopropanoyl CoA pyruvate carboxyltransferase | (S)-methylmalonyl-CoA(5-) + Pyruvate ⇌ Oxaloacetate + Propanoyl-CoA | cytosol | - | SAG0315_RS116365 or WP_001016473.1 | -
Malonyl CoA pyruvate carboxytransferase | Malonyl-CoA + Pyruvate ⇌ Acetyl-CoA + Oxaloacetate | cytosol | - | WP_001016473.1 or SAG0315_RS116365 | -
Acetoacetyl Coenzyme A:Acetate Coa-Transferase | Acetoacetate + ATP + CoA → Acetoacetyl-CoA + AMP + Diphosphate | cytosol | 6.2.1.16 | (SAG0315_RS115280 or WP_000894037.1) and unknown gene | -
ATP:branched-chain-fatty-acid 1-phosphotransferase | ATP + H+ + Isobutyrate, 2-Methylpropanoate ⇌ 2-Methylpropanoyl phosphate + ADP | cytosol | - | QOR44_RS01920 [WP_000869695.1] | -
3-Oxopropanoate:NADP+ oxidoreductase (decarboxylating, CoA-acetylating) | CoA + 3-oxopropanoate + NADP+ ⇌ H+ + Malonyl-CoA + NADPH | cytosol | - | SAG0315_RS116330 or WP_000542450.1 | -

Genes: QOR44_RS04470, SAG0315_RS114945, SAG0315_RS113205, WP_000197055.1, SAG0315_RS115280, WP_000894037.1, QOR44_RS01920, WP_001016473.1, SAG0315_RS116365, SAG0315_RS116330, WP_000542450.1, SAG0315_RS117580, SAG0315_RS118435, WP_000047534.1, SAG0315_RS114545, WP_000136503.1, WP_032455489.1, SAG0315_RS116150

Subsystem: Propanoate metabolism